Cheung2014_Supplementary data 1_complete model (sshameer/DielLeafModeling): Transport (part 18 of 25)
Organism: an organism or community that the file does not name
4570 reactions.
The model file names no subsystems; reactions are grouped by the subsystem or pathway that their identifiers have in BiGG, VMH, KEGG or MetaCyc, so a group may be only a fragment of its pathway.

- 4-hydroxybenzoate Light c [defaultCompartment] + GLT_Light [cytosol] + ATP_Light [cytosol] -> PROTON_Light [cytosol] + AMP_Light [cytosol] + PPI_Light [cytosol] + CPD-11847 Light c [defaultCompartment]. RXN-10887 Light c, no gene assigned.
- CPD-9865 Light c [defaultCompartment] + OXYGEN-MOLECULE Light c [defaultCompartment] + PROTON_Light [cytosol] + NADPH_Light [cytosol] -> NADP_Light [cytosol] + CPD-9869 Light c [defaultCompartment] + WATER_Light [cytosol]. RXN-9234 Light c, no gene assigned.
- CPD-12393 Light c [defaultCompartment] + WATER_Light [cytosol] -> GLT_Light [cytosol] + CPD-12394 Light c [defaultCompartment]. RXN-11431 Light c, no gene assigned.
- GLT_Light [cytosol] + INDOLE_ACETATE_AUXIN_Light [cytosol] + ATP_Light [cytosol] -> PROTON_Light [cytosol] + AMP_Light [cytosol] + PPI_Light [cytosol] + INDOLE-3-ACETYL-GLU Light c [defaultCompartment]. RXN-2947 Light c, no gene assigned.
- CPD-9866 Light c [defaultCompartment] + 2 PROTON_Light [cytosol] + OXYGEN-MOLECULE Light c [defaultCompartment] -> WATER_Light [cytosol] + CPD-9870 Light c [defaultCompartment]. RXN-9241 Light c, no gene assigned.
- CPD-12396 Light c [defaultCompartment] + WATER_Light [cytosol] -> GLT_Light [cytosol] + CPD-12397 Light c [defaultCompartment]. RXN-11432 Light c, no gene assigned.
- GLT_Light [cytosol] + THF_Light [cytosol] + ATP_Light [cytosol] -> CPD-5725 Light c [defaultCompartment] + Pi_Light [cytosol] + ADP_Light [cytosol] + 2 PROTON_Light [cytosol]. RXN-6102 Light c, no gene assigned.
- OXYGEN-MOLECULE Light c [defaultCompartment] + PROTON_Light [cytosol] + NONAPRENYL-4-HYDROXYBENZOATE Light c [defaultCompartment] + NADPH_Light [cytosol] -> NADP_Light [cytosol] + CPD-9896 Light c [defaultCompartment] + WATER_Light [cytosol]. RXN-9278 Light c, no gene assigned.
- CPD-12399 Light c [defaultCompartment] + WATER_Light [cytosol] -> GLT_Light [cytosol] + CPD-12400 Light c [defaultCompartment]. RXN-11433 Light c, no gene assigned.
- GLT_Light [cytosol] + GLN-tRNAs Light c [defaultCompartment] + ATP_Light [cytosol] -> L-glutamyl-tRNAGln Light c [defaultCompartment] + PPI_Light [cytosol] + AMP_Light [cytosol]. RXN-9386 Light c, no gene assigned.
- x_sGLU_Light [defaultCompartment] <-> GLT_Light [cytosol]. sGLU_Light_biomass, no gene assigned.
- CPD-12402 Light c [defaultCompartment] + WATER_Light [cytosol] -> GLT_Light [cytosol] + CPD-12403 Light c [defaultCompartment]. RXN-11434 Light c, no gene assigned.
- CPD-12405 Light c [defaultCompartment] + WATER_Light [cytosol] -> CPD-12406 Light c [defaultCompartment] + GLT_Light [cytosol]. RXN-11435 Light c, no gene assigned.
- CPD-7727 Light c [defaultCompartment] + WATER_Light [cytosol] -> GLC_Light [cytosol] + CPD-693 Light c [defaultCompartment] + PROTON_Light [cytosol]. RXN-11469 Light c, no gene assigned.
- OXYGEN-MOLECULE Light c [defaultCompartment] + PROTON_Light [cytosol] + NADPH_Light [cytosol] + CPD-9864 Light c [defaultCompartment] -> NADP_Light [cytosol] + CPD-9895 Light c [defaultCompartment] + WATER_Light [cytosol]. RXN-9279 Light c, no gene assigned.
- CPD-170 Light c [defaultCompartment] + WATER_Light [cytosol] -> ALPHA-D-GALACTOSE Light c [defaultCompartment] + CPD-1099 Light c [defaultCompartment]. RXN-11501 Light c, no gene assigned.
- CPD-1099 Light c [defaultCompartment] + WATER_Light [cytosol] -> ALPHA-D-GALACTOSE Light c [defaultCompartment] + SUCROSE_Light [cytosol]. RXN-11502 Light c, no gene assigned.
- SUCROSE_Light [cytosol] + CPD-458 Light c [defaultCompartment] -> MYO-INOSITOL Light c [defaultCompartment] + CPD-1099 Light c [defaultCompartment]. 2.4.1.82-RXN Light c, no gene assigned.
- 2 CPD-1099 Light c [defaultCompartment] -> CPD-170 Light c [defaultCompartment] + SUCROSE_Light [cytosol]. RXN-8287 Light c, no gene assigned.
- FRU_Light [cytosol] + UDP-GLUCOSE Light c [defaultCompartment] <-> SUCROSE_Light [cytosol] + PROTON_Light [cytosol] + UDP_Light [cytosol]. SUCROSE-SYNTHASE-RXN Light c, no gene assigned.
- CPD-9898 Light c [defaultCompartment] + PROTON_Light [cytosol] -> CPD-9866 Light c [defaultCompartment] + CARBON-DIOXIDE Light c [defaultCompartment]. RXN-9284 Light c, no gene assigned.
- CPD-9897 Light c [defaultCompartment] + PROTON_Light [cytosol] -> CPD-9865 Light c [defaultCompartment] + CARBON-DIOXIDE Light c [defaultCompartment]. RXN-9285 Light c, no gene assigned.
- cis-vaccen-2-enoyl-ACPs Light c [defaultCompartment] + PROTON_Light [cytosol] + NADPH_Light [cytosol] -> NADP_Light [cytosol] + Cis-vaccenoyl-ACPs Light c [defaultCompartment]. RXN-9558 Light c, no gene assigned.
- Cis-vaccenoyl-ACPs Light c [defaultCompartment] + WATER_Light [cytosol] -> ACP_Light [cytosol] + PROTON_Light [cytosol] + CPD-9247 Light c [defaultCompartment]. RXN-9555 Light c, no gene assigned.
- 3-oxo-stearoyl-ACPs Light c [defaultCompartment] + PROTON_Light [cytosol] + NADPH_Light [cytosol] -> NADP_Light [cytosol] + R-3-hydroxystearoyl-ACPs Light c [defaultCompartment]. RXN-9633 Light c, no gene assigned.
- R-3-hydroxystearoyl-ACPs Light c [defaultCompartment] -> Octadec-2-enoyl-ACPs Light c [defaultCompartment] + WATER_Light [cytosol]. RXN-9634 Light c, no gene assigned.
- FARNESYL-PP Light c [defaultCompartment] + WATER_Light [cytosol] -> CPD-8843 Light c [defaultCompartment] + PPI_Light [cytosol]. RXN-11575 Light c, no gene assigned.
- OXYGEN-MOLECULE Light c [defaultCompartment] + CPD-12581 Light c [defaultCompartment] + WATER_Light [cytosol] -> 2-TRANS6-TRANS-FARNESAL Light c [defaultCompartment] + HYDROGEN-PEROXIDE Light c [defaultCompartment] + CYS_Light [cytosol]. RXN-11623 Light c, no gene assigned.
- CYS_Light [mitochondrion] <-> CYS_Light [cytosol]. CYS_Light_mc, no gene assigned.
- CYS_Light [compartment p] <-> CYS_Light [cytosol]. CYS_Light_pc, no gene assigned.
- CYS_Light [cytosol] + HCN_Light [cytosol] -> CPD-603 Light c [defaultCompartment] + HS_Light [cytosol] + PROTON_Light [cytosol]. L-3-CYANOALANINE-SYNTHASE-RXN Light c, no gene assigned.
- MALONYL-COA Light c [defaultCompartment] + PROTON_Light [cytosol] + LAUROYLCOA-CPD Light c [defaultCompartment] -> CPD-10284 Light c [defaultCompartment] + CO-A Light c [defaultCompartment] + CARBON-DIOXIDE Light c [defaultCompartment]. RXN-9646 Light c, no gene assigned.
- 3 PROTON_Light [cytosol] + CPD-10507 Light c [defaultCompartment] + CO-A Light c [defaultCompartment] + ATP_Light [cytosol] -> AMP_Light [cytosol] + PPI_Light [cytosol] + CPD-10508 Light c [defaultCompartment]. RXN-9808 Light c, no gene assigned.
- MALONYL-COA Light c [defaultCompartment] + PROTON_Light [cytosol] + TETRADECANOYL-COA Light c [defaultCompartment] -> 3-OXOPALMITOYL-COA Light c [defaultCompartment] + CO-A Light c [defaultCompartment] + CARBON-DIOXIDE Light c [defaultCompartment]. RXN-9647 Light c, no gene assigned.
- 5 PROTON_Light [cytosol] + CPD-7090 Light c [defaultCompartment] -> CPD-10411 Light c [defaultCompartment]. RXN-9723 Light c, no gene assigned.
- PELARGONIDIN-CMPD Light c [defaultCompartment] + 3 PROTON_Light [cytosol] -> CPD-10413 Light c [defaultCompartment]. RXN-9724 Light c, no gene assigned.
- PROGESTERONE_Light [cytosol] + PROTON_Light [cytosol] + NADPH_Light [cytosol] -> NADP_Light [cytosol] + CPD-5962 Light c [defaultCompartment]. RXN-9726 Light c, no gene assigned.
- CPD-9138 Light c [defaultCompartment] + 3 PROTON_Light [cytosol] -> CPD-10451 Light c [defaultCompartment] + WATER_Light [cytosol]. RXN-9741 Light c, no gene assigned.
- CPD-12634 Light c [defaultCompartment] + WATER_Light [cytosol] -> CPD-12635 Light c [defaultCompartment] + GLY_Light [cytosol]. RXN-11664 Light c, no gene assigned.
- GLY_Light [mitochondrion] <-> GLY_Light [cytosol]. GLY_Light_mc, no gene assigned.
- GLY_Light [compartment p] <-> GLY_Light [cytosol]. GLY_Light_pc, no gene assigned.
- GLY_Light [compartment x] <-> GLY_Light [cytosol]. GLY_Light_xc, no gene assigned.
- x_GLYlight [defaultCompartment] <-> Phloem-loading-cost Light c [defaultCompartment] + GLY_Light [cytosol]. Glycine_Light_biomass, no gene assigned.
- GLY_Light [cytosol] + INDOLE_ACETATE_AUXIN_Light [cytosol] + ATP_Light [cytosol] -> CPD-11226 Light c [defaultCompartment] + PROTON_Light [cytosol] + AMP_Light [cytosol] + PPI_Light [cytosol]. RXN-10429 Light c, no gene assigned.
- PROTON_Light [cytosol] + CPD-10451 Light c [defaultCompartment] -> CPD-10447 Light c [defaultCompartment]. RXN-9742 Light c, no gene assigned.
- CPD-10447 Light c [defaultCompartment] + UDP-GLUCOSE Light c [defaultCompartment] -> CPD-10448 Light c [defaultCompartment] + PROTON_Light [cytosol] + UDP_Light [cytosol]. RXN-9743 Light c, no gene assigned.
- CPD-10447 Light c [defaultCompartment] + 2 PROTON_Light [cytosol] -> CPD-10450 Light c [defaultCompartment] + WATER_Light [cytosol]. RXN-9744 Light c, no gene assigned.
- CPD-12635 Light c [defaultCompartment] + WATER_Light [cytosol] -> GLT_Light [cytosol] + CPD-12636 Light c [defaultCompartment]. RXN-11665 Light c, no gene assigned.
- CPD-12636 Light c [defaultCompartment] + NADPH_Light [cytosol] -> NADP_Light [cytosol] + HCN_Light [cytosol] + INDOLE-CARBOXY-HYDRO-THIAZOLE Light c [defaultCompartment] + 4 PROTON_Light [cytosol]. RXN-11666 Light c, no gene assigned.
- 3-MERCAPTO-PYRUVATE Light c [defaultCompartment] + HCN_Light [cytosol] -> HSCN_Light [cytosol] + PROTON_Light [cytosol] + PYRUVATE_Light [cytosol]. MERCAPYSTRANS-RXN Light c, no gene assigned.
- CPD-9138 Light c [defaultCompartment] + 2 PROTON_Light [cytosol] -> CPD-10453 Light c [defaultCompartment] + WATER_Light [cytosol]. RXN-9746 Light c, no gene assigned.
- GLUCOTROPEOLIN_Light [cytosol] + WATER_Light [cytosol] -> GLC_Light [cytosol] + CPD-13006 Light c [defaultCompartment] + PROTON_Light [cytosol]. RXN-12024 Light c, no gene assigned.
- CPD-10453 Light c [defaultCompartment] + 2 PROTON_Light [cytosol] -> CPD-10457 Light c [defaultCompartment]. RXN-9747 Light c, no gene assigned.
- CPD-10457 Light c [defaultCompartment] + UDP-GLUCOSE Light c [defaultCompartment] -> CPD-10460 Light c [defaultCompartment] + PROTON_Light [cytosol] + UDP_Light [cytosol]. RXN-9748 Light c, no gene assigned.
- CPD-10457 Light c [defaultCompartment] + 2 PROTON_Light [cytosol] -> CPD-10455 Light c [defaultCompartment] + WATER_Light [cytosol]. RXN-9750 Light c, no gene assigned.
- CPD-13014 Light c [defaultCompartment] + WATER_Light [cytosol] -> BUTYRIC_ACID_Light [cytosol] + PROTON_Light [cytosol] + CPD-13040 Light c [defaultCompartment]. RXN-12086 Light c, no gene assigned.
- OXYGEN-MOLECULE Light c [defaultCompartment] + PROTON_Light [cytosol] + CPD-10514 Light c [defaultCompartment] + NADPH_Light [cytosol] -> NADP_Light [cytosol] + 910-EPOXY-18-HYDROXYSTEARATE Light c [defaultCompartment] + WATER_Light [cytosol]. RXN-9805 Light c, no gene assigned.
- SPERMIDINE_Light [cytosol] + OXYGEN-MOLECULE Light c [defaultCompartment] + WATER_Light [cytosol] -> CPD-6082 Light c [defaultCompartment] + PUTRESCINE_Light [cytosol] + HYDROGEN-PEROXIDE Light c [defaultCompartment]. RXN-12089 Light c, no gene assigned.
- S-ADENOSYLMETHIONINAMINE Light c [defaultCompartment] + PUTRESCINE_Light [cytosol] -> SPERMIDINE_Light [cytosol] + 5-METHYLTHIOADENOSINE Light c [defaultCompartment] + PROTON_Light [cytosol]. SPERMIDINESYN-RXN Light c, no gene assigned.
- OXYGEN-MOLECULE Light c [defaultCompartment] + PROTON_Light [cytosol] + CPD-10515 Light c [defaultCompartment] + NADPH_Light [cytosol] -> NADP_Light [cytosol] + 91018-TRIHYDROXYSTEARATE Light c [defaultCompartment] + WATER_Light [cytosol]. RXN-9807 Light c, no gene assigned.
- CPD-10320 Light c [defaultCompartment] + WATER_Light [cytosol] -> CPD-13086 Light c [defaultCompartment]. RXN-12134 Light c, no gene assigned.
- CPD-13086 Light c [defaultCompartment] + OXYGEN-MOLECULE Light c [defaultCompartment] + 2 NADPH_Light [cytosol] -> 2 NADP_Light [cytosol] + CPD-13087 Light c [defaultCompartment] + WATER_Light [cytosol]. RXN-12135 Light c, no gene assigned.
- CPD-13091 Light c [defaultCompartment] + WATER_Light [cytosol] -> CPD-13093 Light c [defaultCompartment]. RXN-12140 Light c, no gene assigned.
- CPD-13089 Light c [defaultCompartment] + WATER_Light [cytosol] -> CPD-13094 Light c [defaultCompartment]. RXN-12141 Light c, no gene assigned.
- CPD-13090 Light c [defaultCompartment] + WATER_Light [cytosol] -> CPD-13092 Light c [defaultCompartment]. RXN-12142 Light c, no gene assigned.
- CPD-13376 Light c [defaultCompartment] + WATER_Light [cytosol] -> GALACTOSE_Light [cytosol] + CPD-13375 Light c [defaultCompartment]. RXN-12398 Light c, no gene assigned.
- GALACTOSE_Light [cytosol] -> ALPHA-D-GALACTOSE Light c [defaultCompartment]. ALDOSE1EPIM-RXN Light c, no gene assigned.
- CPD-13377 Light c [defaultCompartment] + WATER_Light [cytosol] -> GALACTOSE_Light [cytosol] + CPD-13375 Light c [defaultCompartment]. RXN-12399 Light c, no gene assigned.
- CPD-13378 Light c [defaultCompartment] + 2 WATER_Light [cytosol] -> 2 GALACTOSE_Light [cytosol] + CPD-13375 Light c [defaultCompartment]. RXN-12400 Light c, no gene assigned.
- CPD-8158 Light c [defaultCompartment] + WATER_Light [cytosol] -> CPD-13454 Light c [defaultCompartment] + PALMITATE_Light [cytosol] + PROTON_Light [cytosol]. RXN-12430 Light c, no gene assigned.
- x_TAG_Light [defaultCompartment] <-> GLYCEROL_Light [cytosol] + 3 PALMITATE_Light [cytosol] + 3 WATER_Light [cytosol]. TAG_Light_tx, no gene assigned.
- CPD-13717 Light c [defaultCompartment] + WATER_Light [cytosol] -> PYRUVATE_Light [cytosol] + AMMONIA_Light [cytosol] + 2 PROTON_Light [cytosol] + SELENOHOMOCYSTEINE_Light [cytosol]. RXN-12729 Light c, no gene assigned.
- OXYGEN-MOLECULE Light c [defaultCompartment] + CPD-10615 Light c [defaultCompartment] + PROTON_Light [cytosol] + NADPH_Light [cytosol] -> NADP_Light [cytosol] + CPD-10616 Light c [defaultCompartment] + WATER_Light [cytosol]. RXN-9866 Light c, no gene assigned.
- INDOLEYL-CPD Light c [defaultCompartment] + 2 WATER_Light [cytosol] -> AMMONIA_Light [cytosol] + INDOLE_ACETATE_AUXIN_Light [cytosol] + PROTON_Light [cytosol]. RXN-1404 Light c, no gene assigned.
- x_Auxin_Light [defaultCompartment] <-> INDOLE_ACETATE_AUXIN_Light [cytosol]. INDOLE_ACETATE_AUXIN_Light_biomass, no gene assigned.
- INDOLE_ACETATE_AUXIN_Light [compartment p] <-> INDOLE_ACETATE_AUXIN_Light [cytosol]. INDOLE_ACETATE_AUXIN_Light_pc, no gene assigned.
- ILE_Light [cytosol] + INDOLE_ACETATE_AUXIN_Light [cytosol] + ATP_Light [cytosol] -> PROTON_Light [cytosol] + AMP_Light [cytosol] + PPI_Light [cytosol] + CPD-11227 Light c [defaultCompartment]. RXN-10430 Light c, no gene assigned.
- OXYGEN-MOLECULE Light c [defaultCompartment] + CPD-10649 Light c [defaultCompartment] + PROTON_Light [cytosol] + NADPH_Light [cytosol] -> NADP_Light [cytosol] + CPD-10650 Light c [defaultCompartment] + WATER_Light [cytosol]. RXN-9900 Light c, no gene assigned.
- CPD-1863 Light c [defaultCompartment] + WATER_Light [cytosol] -> GLC_Light [cytosol] + CPD-1881 Light c [defaultCompartment] + PROTON_Light [cytosol]. RXN-1444 Light c, no gene assigned.
- 4 FE+2 Light c [defaultCompartment] + 4 PROTON_Light [cytosol] + OXYGEN-MOLECULE Light c [defaultCompartment] -> 4 FE+3 Light c [defaultCompartment] + 2 WATER_Light [cytosol]. RXN0-1483 Light c, no gene assigned.
- 1-KESTOTRIOSE Light c [defaultCompartment] + WATER_Light [cytosol] -> FRU_Light [cytosol] + SUCROSE_Light [cytosol]. RXN-1841 Light c, no gene assigned.
- Pumped-PROTON Light v [defaultCompartment] + FRU_Light [cytosol] -> FRU_Light [vacuole] + PROTON_Light [cytosol]. FRU H+ rev Light vc, no gene assigned.
- FRU_Light [vacuole] -> FRU_Light [cytosol]. FRU_Light_vc, no gene assigned.
- x_sFRU_Light [defaultCompartment] <-> FRU_Light [cytosol]. sFRU_Light_biomass, no gene assigned.
- PROTON_Light [cytosol] + CYS_Light [cytosol] + URIDINE_Light [cytosol] + ATP_Light [cytosol] -> AMP_Light [cytosol] + L-ALPHA-ALANINE Light c [defaultCompartment] + PPI_Light [cytosol] + 2-THIOURIDINE Light c [defaultCompartment]. RXN0-2023 Light c, no gene assigned.
- 2 PROTON_Light [cytosol] + 2 GLUTATHIONE_Light [cytosol] + ARSENATE_Light [cytosol] -> OXIDIZED-GLUTATHIONE Light c [defaultCompartment] + CPD-763 Light c [defaultCompartment] + WATER_Light [cytosol]. RXN0-306 Light c, no gene assigned.
- CPD-2281 Light c [defaultCompartment] + WATER_Light [cytosol] -> FRU_Light [cytosol] + 6G-KESTOTETRAOSE Light c [defaultCompartment]. RXN-1863 Light c, no gene assigned.
- GDP-L-GALACTOSE Light c [defaultCompartment] + 2 WATER_Light [cytosol] -> Pi_Light [cytosol] + L-GALACTOSE Light c [defaultCompartment] + 2 PROTON_Light [cytosol] + GMP_Light [cytosol]. RXN-1883 Light c, no gene assigned.
- METHYL-GLYOXAL Light c [defaultCompartment] + PROTON_Light [cytosol] + NADPH_Light [cytosol] -> NADP_Light [cytosol] + ACETOL_Light [cytosol]. RXN0-4281 Light c, no gene assigned.
- CPD1F-95 Light c [defaultCompartment] + 2 PROTON_Light [cytosol] + OXYGEN-MOLECULE Light c [defaultCompartment] -> CPD-695 Light c [defaultCompartment] + WATER_Light [cytosol]. RXN1F-143 Light c, no gene assigned.
- CPD-12112 Light c [defaultCompartment] + WATER_Light [cytosol] -> CO-A Light c [defaultCompartment] + PROTON_Light [cytosol] + CPD-110 Light c [defaultCompartment]. RXN-2009 Light c, no gene assigned.
- OXYGEN-MOLECULE Light c [defaultCompartment] + CPD1F-136 Light c [defaultCompartment] + PROTON_Light [cytosol] + NADPH_Light [cytosol] -> NADP_Light [cytosol] + CPD1F-138 Light c [defaultCompartment] + 2 WATER_Light [cytosol]. RXN1F-160 Light c, no gene assigned.
- ACETYL-COA Light c [defaultCompartment] + CPD-479 Light c [defaultCompartment] + WATER_Light [cytosol] -> PROTON_Light [cytosol] + CO-A Light c [defaultCompartment] + 2-2-METHYLTHIOETHYLMALIC-ACID Light c [defaultCompartment]. RXN-2202 Light c, no gene assigned.
- CHOLINE_Light [cytosol] + OXYGEN-MOLECULE Light c [defaultCompartment] + 2 PROTON_Light [cytosol] + 2 Reduced-ferredoxins Light c [defaultCompartment] -> 2 Oxidized-ferredoxins Light c [defaultCompartment] + BETAINE-ALDEHYDE-HYDRATE Light c [defaultCompartment] + WATER_Light [cytosol]. RXN1F-357 Light c, no gene assigned.
- INDOLE-3-ACETYL-ALA Light c [defaultCompartment] + WATER_Light [cytosol] -> L-ALPHA-ALANINE Light c [defaultCompartment] + INDOLE_ACETATE_AUXIN_Light [cytosol]. RXN-2981 Light c, no gene assigned.
- MET_Light [cytosol] + INDOLE_ACETATE_AUXIN_Light [cytosol] + ATP_Light [cytosol] -> PROTON_Light [cytosol] + AMP_Light [cytosol] + PPI_Light [cytosol] + CPD-11228 Light c [defaultCompartment]. RXN-10431 Light c, no gene assigned.
- LANOSTEROL_Light [cytosol] + 3 OXYGEN-MOLECULE Light c [defaultCompartment] + 2 PROTON_Light [cytosol] + 3 NADPH_Light [cytosol] -> 3 NADP_Light [cytosol] + 44-DIMETHYL-CHOLESTA-812-24-TRIENOL Light c [defaultCompartment] + FORMATE_Light [cytosol] + 4 WATER_Light [cytosol]. RXN3O-130 Light c, no gene assigned.
- INDOLE-3-ACETYL-LEU Light c [defaultCompartment] + WATER_Light [cytosol] -> INDOLE_ACETATE_AUXIN_Light [cytosol] + LEU_Light [cytosol]. RXN-2982 Light c, no gene assigned.
- TYR_Light [cytosol] + INDOLE_ACETATE_AUXIN_Light [cytosol] + ATP_Light [cytosol] -> PROTON_Light [cytosol] + AMP_Light [cytosol] + PPI_Light [cytosol] + CPD-11229 Light c [defaultCompartment]. RXN-10432 Light c, no gene assigned.
- OXYGEN-MOLECULE Light c [defaultCompartment] + PROTON_Light [cytosol] + EPISTEROL_Light [cytosol] + NADPH_Light [cytosol] -> NADP_Light [cytosol] + 572428-ERGOSTATRIENOL Light c [defaultCompartment] + 2 WATER_Light [cytosol]. RXN3O-218 Light c, no gene assigned.
- INDOLE_ACETATE_AUXIN_Light [cytosol] + WATER_Light [cytosol] -> 2 PROTON_Light [cytosol] + 2-OXINDOLE-3-ACETIC-ACID Light c [defaultCompartment]. RXN-3181 Light c, no gene assigned.
- OXYGEN-MOLECULE Light c [defaultCompartment] + PROTON_Light [cytosol] + 572428-ERGOSTATRIENOL Light c [defaultCompartment] + NADPH_Light [cytosol] -> NADP_Light [cytosol] + 57222428-ERGOSTATETRAENOL Light c [defaultCompartment] + 2 WATER_Light [cytosol]. RXN3O-227 Light c, no gene assigned.
- CANAVANINE_Light [cytosol] + WATER_Light [cytosol] -> UREA_Light [cytosol] + L-CANALINE Light c [defaultCompartment] + PROTON_Light [cytosol]. RXN-34 Light c, no gene assigned.
- CPD-5441 Light c [defaultCompartment] + CTP_Light [cytosol] + PROTON_Light [cytosol] -> CPD4FS-1 Light c [defaultCompartment] + PPI_Light [cytosol]. RXN4FS-3 Light c, no gene assigned.
- OXYGEN-MOLECULE Light c [defaultCompartment] + PROTON_Light [cytosol] + CPD-8606 Light c [defaultCompartment] + NADPH_Light [cytosol] -> NADP_Light [cytosol] + CPD-8607 Light c [defaultCompartment] + WATER_Light [cytosol]. RXN66-11 Light c, no gene assigned.
- CPD-4203 Light c [defaultCompartment] + WATER_Light [cytosol] + NADPH_Light [cytosol] -> NADP_Light [cytosol] + 3 PROTON_Light [cytosol] + CPD-4204 Light c [defaultCompartment]. RXN-4306 Light c, no gene assigned.
- OXYGEN-MOLECULE Light c [defaultCompartment] + PROTON_Light [cytosol] + CPD-8607 Light c [defaultCompartment] + NADPH_Light [cytosol] -> NADP_Light [cytosol] + CPD-8608 Light c [defaultCompartment] + 2 WATER_Light [cytosol]. RXN66-12 Light c, no gene assigned.
- CPD-4205 Light c [defaultCompartment] + WATER_Light [cytosol] + NADPH_Light [cytosol] -> NADP_Light [cytosol] + CPD-4206 Light c [defaultCompartment] + 3 PROTON_Light [cytosol]. RXN-4308 Light c, no gene assigned.
- CPD-8609 Light c [defaultCompartment] + PROTON_Light [cytosol] + NADPH_Light [cytosol] -> NADP_Light [cytosol] + CPD-8610 Light c [defaultCompartment]. RXN66-14 Light c, no gene assigned.
- OXYGEN-MOLECULE Light c [defaultCompartment] + CPD-8610 Light c [defaultCompartment] + PROTON_Light [cytosol] + NADPH_Light [cytosol] -> NADP_Light [cytosol] + CPD-8611 Light c [defaultCompartment] + WATER_Light [cytosol]. RXN66-15-(NADP) Light c, no gene assigned.
- CPD-4201 Light c [defaultCompartment] + WATER_Light [cytosol] -> CPD-4203 Light c [defaultCompartment] + Pi_Light [cytosol] + 2 PROTON_Light [cytosol]. RXN-4309 Light c, no gene assigned.
- OXYGEN-MOLECULE Light c [defaultCompartment] + CPD-8611 Light c [defaultCompartment] + PROTON_Light [cytosol] + NADPH_Light [cytosol] -> NADP_Light [cytosol] + CPD-8612 Light c [defaultCompartment] + 2 WATER_Light [cytosol]. RXN66-16-(NADP) Light c, no gene assigned.
- CPD-4202 Light c [defaultCompartment] + WATER_Light [cytosol] -> CPD-4204 Light c [defaultCompartment] + Pi_Light [cytosol] + 2 PROTON_Light [cytosol]. RXN-4310 Light c, no gene assigned.
- OXYGEN-MOLECULE Light c [defaultCompartment] + PROTON_Light [cytosol] + CPD-4184 Light c [defaultCompartment] + NADPH_Light [cytosol] -> NADP_Light [cytosol] + CPD-8617 Light c [defaultCompartment] + WATER_Light [cytosol]. RXN66-20-(NADP) Light c, no gene assigned.
- CPD-4203 Light c [defaultCompartment] + WATER_Light [cytosol] -> CPD-4205 Light c [defaultCompartment] + Pi_Light [cytosol] + PROTON_Light [cytosol]. RXN-4311 Light c, no gene assigned.
- OXYGEN-MOLECULE Light c [defaultCompartment] + PROTON_Light [cytosol] + CPD-8617 Light c [defaultCompartment] + NADPH_Light [cytosol] -> NADP_Light [cytosol] + CPD-8618 Light c [defaultCompartment] + 2 WATER_Light [cytosol]. RXN66-21-(NADP) Light c, no gene assigned.
- CPD-4204 Light c [defaultCompartment] + WATER_Light [cytosol] -> CPD-4206 Light c [defaultCompartment] + Pi_Light [cytosol] + PROTON_Light [cytosol]. RXN-4312 Light c, no gene assigned.
- CPD-8646 Light c [defaultCompartment] + PROTON_Light [cytosol] + NADPH_Light [cytosol] -> NADP_Light [cytosol] + DESMOSTEROL-CPD Light c [defaultCompartment]. RXN66-27 Light c, no gene assigned.
- DESMOSTEROL-CPD Light c [defaultCompartment] + PROTON_Light [cytosol] + NADPH_Light [cytosol] -> NADP_Light [cytosol] + CHOLESTEROL_Light [cytosol]. RXN66-28 Light c, no gene assigned.
- CHOLESTEROL_Light [cytosol] + UDP-GLUCOSE Light c [defaultCompartment] -> CPD-556 Light c [defaultCompartment] + PROTON_Light [cytosol] + UDP_Light [cytosol]. RXN-12127 Light c, no gene assigned.
- PROTON_Light [cytosol] + NADPH_Light [cytosol] + CPD-465 Light c [defaultCompartment] -> NADP_Light [cytosol] + SQUALENE_Light [cytosol] + PPI_Light [cytosol]. RXN66-281-(NADP) Light c, no gene assigned.
- OXYGEN-MOLECULE Light c [defaultCompartment] + PROTON_Light [cytosol] + SQUALENE_Light [cytosol] + NADPH_Light [cytosol] -> NADP_Light [cytosol] + EPOXYSQUALENE_Light [cytosol] + WATER_Light [cytosol]. SQUALENE-MONOOXYGENASE-RXN Light c, no gene assigned.
- EPOXYSQUALENE_Light [cytosol] -> CPD-90 Light c [defaultCompartment]. RXN-111 Light c, no gene assigned.
- EPOXYSQUALENE_Light [cytosol] -> CPD-6948 Light c [defaultCompartment]. RXN-7570 Light c, no gene assigned.
- EPOXYSQUALENE_Light [cytosol] -> CPD-8250 Light c [defaultCompartment]. RXN-8434 Light c, no gene assigned.
- EPOXYSQUALENE_Light [cytosol] -> CPD-10263 Light c [defaultCompartment]. RXN-9630 Light c, no gene assigned.
- EPOXYSQUALENE_Light [cytosol] -> CPD-10285 Light c [defaultCompartment]. RXN-9664 Light c, no gene assigned.
- EPOXYSQUALENE_Light [cytosol] -> CPD-10308 Light c [defaultCompartment]. RXN-9685 Light c, no gene assigned.
- EPOXYSQUALENE_Light [cytosol] -> CPDQT-50 Light c [defaultCompartment]. RXNQT-4181 Light c, no gene assigned.
- EPOXYSQUALENE_Light [cytosol] -> CPDQT-51 Light c [defaultCompartment]. RXNQT-4182 Light c, no gene assigned.
- EPOXYSQUALENE_Light [cytosol] -> CPDQT-52 Light c [defaultCompartment]. RXNQT-4183 Light c, no gene assigned.
- CPD-4205 Light c [defaultCompartment] + WATER_Light [cytosol] -> CPD-4209 Light c [defaultCompartment] + RIBOSE-5P Light c [defaultCompartment]. RXN-4313 Light c, no gene assigned.
- CPD-4209 Light c [defaultCompartment] + WATER_Light [cytosol] -> 2 PROTON_Light [cytosol] + CPD-4210 Light c [defaultCompartment]. RXN-4317 Light c, no gene assigned.
- LANOSTEROL_Light [cytosol] + OXYGEN-MOLECULE Light c [defaultCompartment] + PROTON_Light [cytosol] + NADPH_Light [cytosol] -> NADP_Light [cytosol] + CPD-4568 Light c [defaultCompartment] + WATER_Light [cytosol]. RXN66-303 Light c, no gene assigned.
- CPD-4206 Light c [defaultCompartment] + WATER_Light [cytosol] -> RIBOSE-5P Light c [defaultCompartment] + CPD-4210 Light c [defaultCompartment]. RXN-4314 Light c, no gene assigned.
- FAD_Light [cytosol] + CPD-4210 Light c [defaultCompartment] + WATER_Light [cytosol] -> ADENINE_Light [cytosol] + FADH2_Light [cytosol] + CPD-4483 Light c [defaultCompartment]. RXN-4661 Light c, no gene assigned.
- CPD-4210 Light c [defaultCompartment] + UDP-GLUCOSE Light c [defaultCompartment] -> CPD-4612 Light c [defaultCompartment] + PROTON_Light [cytosol] + UDP_Light [cytosol]. RXN-4721 Light c, no gene assigned.
- OXYGEN-MOLECULE Light c [defaultCompartment] + PROTON_Light [cytosol] + NADPH_Light [cytosol] + CPD-4568 Light c [defaultCompartment] -> NADP_Light [cytosol] + CPD-4573 Light c [defaultCompartment] + 2 WATER_Light [cytosol]. RXN66-304 Light c, no gene assigned.
- CPD-4207 Light c [defaultCompartment] + WATER_Light [cytosol] -> RIBOSE_Light [cytosol] + CPD-4209 Light c [defaultCompartment]. RXN-4315 Light c, no gene assigned.
- CPD0-1108 Light c [defaultCompartment] <-> RIBOSE_Light [cytosol]. RXN0-5305 Light c, no gene assigned.
- FAD_Light [cytosol] + CPD-4209 Light c [defaultCompartment] + WATER_Light [cytosol] -> FADH2_Light [cytosol] + PRENAL_Light [cytosol] + ADENINE_Light [cytosol]. RXN-4621 Light c, no gene assigned.
- CPD-4209 Light c [defaultCompartment] + UDP-GLUCOSE Light c [defaultCompartment] -> CPD-4602 Light c [defaultCompartment] + PROTON_Light [cytosol] + UDP_Light [cytosol]. RXN-4727 Light c, no gene assigned.
- 44-DIMETHYL-CHOLESTA-812-24-TRIENOL Light c [defaultCompartment] + PROTON_Light [cytosol] + NADPH_Light [cytosol] -> NADP_Light [cytosol] + 44-DIMETHYL-824-CHOLESTADIENOL Light c [defaultCompartment]. RXN66-306 Light c, no gene assigned.
- OXYGEN-MOLECULE Light c [defaultCompartment] + PROTON_Light [cytosol] + 44-DIMETHYL-824-CHOLESTADIENOL Light c [defaultCompartment] + NADPH_Light [cytosol] -> NADP_Light [cytosol] + CPD-4575 Light c [defaultCompartment] + WATER_Light [cytosol]. RXN66-310-(NADP) Light c, no gene assigned.
- CPD-4208 Light c [defaultCompartment] + WATER_Light [cytosol] -> RIBOSE_Light [cytosol] + CPD-4210 Light c [defaultCompartment]. RXN-4318 Light c, no gene assigned.
- CPD-4210 Light c [defaultCompartment] + UDP-GLUCOSE Light c [defaultCompartment] -> CPD-4613 Light c [defaultCompartment] + PROTON_Light [cytosol] + UDP_Light [cytosol]. RXN-4722 Light c, no gene assigned.
- OXYGEN-MOLECULE Light c [defaultCompartment] + CPD-4575 Light c [defaultCompartment] + PROTON_Light [cytosol] + NADPH_Light [cytosol] -> NADP_Light [cytosol] + CPD-4576 Light c [defaultCompartment] + 2 WATER_Light [cytosol]. RXN66-311-(NADP) Light c, no gene assigned.
- CPD-4442 Light c [defaultCompartment] + WATER_Light [cytosol] -> CPD-4441 Light c [defaultCompartment] + RIBOSE_Light [cytosol]. RXN-4541 Light c, no gene assigned.
- FAD_Light [cytosol] + CPD-4441 Light c [defaultCompartment] + WATER_Light [cytosol] -> ADENINE_Light [cytosol] + FADH2_Light [cytosol] + CPD-4482 Light c [defaultCompartment]. RXN-4662 Light c, no gene assigned.
- CPD-4441 Light c [defaultCompartment] + UDP-GLUCOSE Light c [defaultCompartment] -> CPD-4618 Light c [defaultCompartment] + PROTON_Light [cytosol] + UDP_Light [cytosol]. RXN-4733 Light c, no gene assigned.
- OXYGEN-MOLECULE Light c [defaultCompartment] + PROTON_Light [cytosol] + 4-METHYL-824-CHOLESTADIENOL Light c [defaultCompartment] + NADPH_Light [cytosol] -> NADP_Light [cytosol] + CPD-4579 Light c [defaultCompartment] + WATER_Light [cytosol]. RXN66-315-(NADP) Light c, no gene assigned.
- CPD-4443 Light c [defaultCompartment] + WATER_Light [cytosol] -> Pi_Light [cytosol] + CPD-4442 Light c [defaultCompartment]. RXN-4542 Light c, no gene assigned.
- FAD_Light [cytosol] + CPD-4207 Light c [defaultCompartment] + WATER_Light [cytosol] -> ADENOSINE_Light [cytosol] + FADH2_Light [cytosol] + PRENAL_Light [cytosol]. RXN-4641 Light c, no gene assigned.
- FAD_Light [cytosol] + CPD-4208 Light c [defaultCompartment] + WATER_Light [cytosol] -> ADENOSINE_Light [cytosol] + FADH2_Light [cytosol] + CPD-4483 Light c [defaultCompartment]. RXN-4681 Light c, no gene assigned.
- GERANYL-PP Light c [defaultCompartment] + WATER_Light [cytosol] -> CPD-4887 Light c [defaultCompartment] + PPI_Light [cytosol]. RXN-5101 Light c, no gene assigned.
- LINAMARIN_Light [cytosol] + WATER_Light [cytosol] -> GLC_Light [cytosol] + 2-HYDROXY-2-METHYLPROPANENITRILE Light c [defaultCompartment]. RXN-5341 Light c, no gene assigned.
- PHOSPHORYL-CHOLINE Light c [defaultCompartment] + WATER_Light [cytosol] -> CHOLINE_Light [cytosol] + Pi_Light [cytosol]. RXN-5647 Light c, no gene assigned.
- CHOLINE_Light [cytosol] + 1-O-SINAPOYL-BETA-D-GLUCOSE Light c [defaultCompartment] -> GLC_Light [cytosol] + O-SINAPOYLCHOLINE Light c [defaultCompartment]. 2.3.1.91-RXN Light c, no gene assigned.
- O-SINAPOYLCHOLINE Light c [defaultCompartment] + WATER_Light [cytosol] -> SINAPATE_Light [cytosol] + CHOLINE_Light [cytosol] + PROTON_Light [cytosol]. SINAPINE-ESTERASE-RXN Light c, no gene assigned.
- ATP_Light [cytosol] + CHOLINE_Light [cytosol] -> PROTON_Light [cytosol] + PHOSPHORYL-CHOLINE Light c [defaultCompartment] + ADP_Light [cytosol]. CHOLINE-KINASE-RXN Light c, no gene assigned.
- OXYGEN-MOLECULE Light c [defaultCompartment] + PROTON_Light [cytosol] + CPD-4579 Light c [defaultCompartment] + NADPH_Light [cytosol] -> NADP_Light [cytosol] + CPD-4580 Light c [defaultCompartment] + 2 WATER_Light [cytosol]. RXN66-316-(NADP) Light c, no gene assigned.
- 5-10-METHENYL-THF Light c [defaultCompartment] + WATER_Light [cytosol] -> 5-FORMYL-THF Light c [defaultCompartment] + PROTON_Light [cytosol]. RXN-6321 Light c, no gene assigned.
- CPD-4581 Light c [defaultCompartment] + PROTON_Light [cytosol] + NADPH_Light [cytosol] -> NADP_Light [cytosol] + ZYMOSTEROL_Light [cytosol]. RXN66-319 Light c, no gene assigned.
- S-ADENOSYLMETHIONINE Light c [defaultCompartment] + ZYMOSTEROL_Light [cytosol] -> FECOSTEROL_Light [cytosol] + PROTON_Light [cytosol] + ADENOSYL-HOMO-CYS Light c [defaultCompartment]. RXN3O-178 Light c, no gene assigned.
- 5-ALPHA-CHOLESTA-724-DIEN-3-BETA-OL Light c [defaultCompartment] + PROTON_Light [cytosol] + NADPH_Light [cytosol] -> NADP_Light [cytosol] + CPD-4186 Light c [defaultCompartment]. RXN66-321 Light c, no gene assigned.
- CPD-4187 Light c [defaultCompartment] + PROTON_Light [cytosol] + NADPH_Light [cytosol] -> NADP_Light [cytosol] + CHOLESTEROL_Light [cytosol]. RXN66-323 Light c, no gene assigned.
- TESTOSTERONE_Light [cytosol] + PROTON_Light [cytosol] + NADPH_Light [cytosol] -> NADP_Light [cytosol] + 17-BETA-HYDROXY-5ALPHA-ANDROSTAN-3-O Light c [defaultCompartment]. RXN66-343 Light c, no gene assigned.
- CPD-8013 Light c [defaultCompartment] + UDP-L-RHAMNOSE Light c [defaultCompartment] + PROTON_Light [cytosol] -> CPDQT-26 Light c [defaultCompartment] + UDP_Light [cytosol]. RXNQT-4162 Light c, no gene assigned.
- Red-Thioredoxin Light c [defaultCompartment] + UDP_Light [cytosol] -> Ox-Thioredoxin Light c [defaultCompartment] + DUDP_Light [cytosol] + WATER_Light [cytosol]. UDPREDUCT-RXN Light c, no gene assigned.
- OXYGEN-MOLECULE Light c [defaultCompartment] + WATER_Light [cytosol] + CPD-313 Light c [defaultCompartment] -> HYDROGEN-PEROXIDE Light c [defaultCompartment] + AMMONIA_Light [cytosol] + PROTON_Light [cytosol] + CPD-6082 Light c [defaultCompartment]. RXN-6381 Light c, no gene assigned.
- OXYGEN-MOLECULE Light c [defaultCompartment] + PROTON_Light [cytosol] + CPDQT-341 Light c [defaultCompartment] + CYS_Light [cytosol] + NADPH_Light [cytosol] -> NADP_Light [cytosol] + CPDQT-406 Light c [defaultCompartment] + 2 WATER_Light [cytosol]. RXNQT-4314 Light c, no gene assigned.
- OXYGEN-MOLECULE Light c [defaultCompartment] + SPERMINE_Light [cytosol] + WATER_Light [cytosol] -> HYDROGEN-PEROXIDE Light c [defaultCompartment] + CPD-6121 Light c [defaultCompartment] + CPD-313 Light c [defaultCompartment]. RXN-6421 Light c, no gene assigned.
- CPD-6121 Light c [defaultCompartment] -> CPD-6123 Light c [defaultCompartment] + WATER_Light [cytosol]. RXN-6424 Light c, no gene assigned.
- CYS-GLY Light c [defaultCompartment] + WATER_Light [cytosol] -> CYS_Light [cytosol] + GLY_Light [cytosol]. RXN-6622 Light c, no gene assigned.
- CTP_Light [cytosol] + CYS_Light [cytosol] + 4-P-PANTOTHENATE Light c [defaultCompartment] -> PROTON_Light [cytosol] + CMP_Light [cytosol] + PPI_Light [cytosol] + R-4-PHOSPHOPANTOTHENOYL-L-CYSTEINE Light c [defaultCompartment]. P-PANTOCYSLIG-RXN Light c, no gene assigned.
- CPDQT-343 Light c [defaultCompartment] + OXYGEN-MOLECULE Light c [defaultCompartment] + PROTON_Light [cytosol] + CYS_Light [cytosol] + NADPH_Light [cytosol] -> NADP_Light [cytosol] + CPDQT-407 Light c [defaultCompartment] + 2 WATER_Light [cytosol]. RXNQT-4315 Light c, no gene assigned.
- CPD-6562 Light c [defaultCompartment] + WATER_Light [cytosol] -> GLC_Light [cytosol] + CPD-6366 Light c [defaultCompartment]. RXN-7082 Light c, no gene assigned.
- CPD-6366 Light c [defaultCompartment] + UDP-GLUCOSE Light c [defaultCompartment] -> CPD-6562 Light c [defaultCompartment] + PROTON_Light [cytosol] + UDP_Light [cytosol]. RXN-7022 Light c, no gene assigned.
- CPDQT-405 Light c [defaultCompartment] + OXYGEN-MOLECULE Light c [defaultCompartment] + PROTON_Light [cytosol] + CYS_Light [cytosol] + NADPH_Light [cytosol] -> NADP_Light [cytosol] + CPDQT-408 Light c [defaultCompartment] + 2 WATER_Light [cytosol]. RXNQT-4316 Light c, no gene assigned.
- MI-HEXAKISPHOSPHATE Light c [defaultCompartment] + WATER_Light [cytosol] -> CPD-6741 Light c [defaultCompartment] + Pi_Light [cytosol]. RXN-7241 Light c, no gene assigned.
- CPD-6741 Light c [defaultCompartment] + WATER_Light [cytosol] -> CPD-6742 Light c [defaultCompartment] + Pi_Light [cytosol]. RXN-7242 Light c, no gene assigned.
- CPD-6742 Light c [defaultCompartment] + WATER_Light [cytosol] -> CPD-6744 Light c [defaultCompartment] + Pi_Light [cytosol]. RXN-7244 Light c, no gene assigned.
- CPD-6744 Light c [defaultCompartment] + WATER_Light [cytosol] -> CPD-6747 Light c [defaultCompartment] + Pi_Light [cytosol]. RXN-7245 Light c, no gene assigned.
- CPD-6747 Light c [defaultCompartment] + WATER_Light [cytosol] -> CPD-6746 Light c [defaultCompartment] + Pi_Light [cytosol]. RXN-7246 Light c, no gene assigned.
- CPD-6746 Light c [defaultCompartment] + WATER_Light [cytosol] -> MYO-INOSITOL Light c [defaultCompartment] + Pi_Light [cytosol]. RXN-7253 Light c, no gene assigned.
- CPD-6747 Light c [defaultCompartment] + WATER_Light [cytosol] -> D-MYO-INOSITOL-1-MONOPHOSPHATE Light c [defaultCompartment] + Pi_Light [cytosol]. RXN-7251 Light c, no gene assigned.
- D-MYO-INOSITOL-1-MONOPHOSPHATE Light c [defaultCompartment] + WATER_Light [cytosol] -> MYO-INOSITOL Light c [defaultCompartment] + Pi_Light [cytosol]. RXN0-5408 Light c, no gene assigned.
- CPD-6741 Light c [defaultCompartment] + WATER_Light [cytosol] -> Pi_Light [cytosol] + CPD-6743 Light c [defaultCompartment]. RXN-7247 Light c, no gene assigned.
- CPD-6743 Light c [defaultCompartment] + WATER_Light [cytosol] -> CPD-6745 Light c [defaultCompartment] + Pi_Light [cytosol]. RXN-7248 Light c, no gene assigned.